Peptidoglycan biosynthesis in Ornithinibacillus contaminans
Subsystem of 694055.4 (emmamglass/ProbioticsAndWomensHealth), a genome-scale metabolic model of Ornithinibacillus contaminans. It holds 8 reactions and 13 genes.
The model file names no subsystems; reactions are grouped by the subsystem or pathway that their identifiers have in BiGG, VMH, KEGG or MetaCyc, so a group may be only a fragment of its pathway.
Gene identifiers with a prefix, such as bthv:CQJ30_02595, appear to be sequence matches in KEGG and can belong to other species.

reaction | equation | compartment | EC | gene rule | PMID
rxn03901_c: Undecaprenyl-diphosphate phosphohydrolase | Bactoprenyl diphosphate + H2O → Phosphate + 2 H+ + Undecaprenylphosphate | cytosol | 3.6.1.27 | bthv:CQJ30_02595 or pasa:BAOM_0704 or meku:HUW50_05465 or pbut:DTO10_18315 or meku:HUW50_02755 | -
rxn03903_c: Udpmurac(Oyl-L-Ala-D-Gamma-Glu-L-Lys-D-Ala-D-Ala):Undecaprenyl-Phosphate Phospho-N-Acetylmuramoyl-Pentapeptide-Transferase | UDPMurAc(oyl-L-Ala-D-gamma-Glu-L-Lys-D-Ala-D-Ala) + Undecaprenylphosphate ⇌ MurAc(oyl-L-Ala-D-gamma-Glu-L-Lys-D-Ala-D-Ala)-diphospho- undecaprenol + UMP | cytosol | 2.7.8.13 | vir:X953_12380 | -
rxn03904_c: Udp-N-Acetylmuramoyl-L-Alanyl-Gamma-D-Glutamyl-Meso-2,6-Diaminopimeloyl-D-Alanyl-D-Alanine:Undecaprenyl-Phosphate Phospho-N-Acetylmuramoyl-Pentapeptide-Transferase | Undecaprenylphosphate + UDP-N-acetylmuramoyl-L-alanyl-D-glutamyl-6-carboxy-L-lysyl-D-alanyl- D-alanine ⇌ UMP + Undecaprenyl-diphospho-N-acetylmuramoyl-L-alanyl-D-glutamyl-meso-2-6-diaminopimeloyl-D-alanyl-D-alanine | cytosol | 2.7.8.13 | vir:X953_12380 | -
rxn03408_c: Udp-N-Acetyl-D-Glucosamine:Undecaprenyl-Diphospho-N-Acetylmuramoyl-L-Alanyl-Gamma-D-Glutamyl-Meso-2,6-Diaminopimeloyl-D-Alanyl-D-Alanine 4-Beta-N-Acetylglucosaminlytransferase | Undecaprenyl-diphospho-N-acetylmuramoyl-L-alanyl-D-glutamyl-meso-2-6-diaminopimeloyl-D-alanyl-D-alanine + UDP-N-acetylglucosamine ⇌ Undecaprenyl-diphospho-N-acetylmuramoyl--N-acetylglucosamine-L-ala-D-glu-meso-2-6-diaminopimeloyl-D-ala-D-ala + UDP | cytosol | 2.4.1.227 | lao:AOX59_09025 or lxy:O159_16300 | -
rxn03933_c: Udp-N-Acetyl-D-Glucosamine:N-Acetyl-Alpha-D-Muramyl(Oyl-L-Ala-Gamma-D-Glu-L-Lys-D-Ala-D-Ala)-Diphosphoundecaprenol 4-Beta-N-Acetylglucosaminlytransferase | MurAc(oyl-L-Ala-D-gamma-Glu-L-Lys-D-Ala-D-Ala)-diphospho- undecaprenol + UDP-N-acetylglucosamine ⇌ Undecaprenyl-diphospho-N-acetylmuramoyl-(N-acetylglucosamine)-L-alanyl-gamma-D-glutamyl-L-lysyl-D-alanyl-D-alanine + UDP | cytosol | 2.4.1.227 | lao:AOX59_09025 or lxy:O159_16300 | -
rxn03140_c: Udp-N-Acetylmuramoyl-L-Alanyl-D-Glutamyl-L-Lysine:Alanyl-D-Alanine Ligase (Adp-Forming) | UDP-N-acetylmuramoyl-L-alanyl-D-glutamyl-L-lysine + ATP + Ala-Ala ⇌ UDP-N-acetylmuramoyl-L-alanyl-D-glutamyl-L-lysyl-D-alanyl-D-alanine + ADP + Phosphate + H+ | cytosol | 6.3.2.10 | ocn:CUC15_08720 or mmc:Mmcs_4665 or slac:SKTS_14590 or halk:CUU95_12670 or hmo:HM1_1592 | -
rxn02010_c: UDP-N-acetylmuramoyl-L-alanyl-D-glutamate:L-lysine ligase | ATP + L-Lysine + UDP-N-acetylmuramoyl-L-alanyl-D-glutamate → UDP-N-acetylmuramoyl-L-alanyl-gamma-D-glutamyl-L-lysine + ADP + Phosphate + H+ | cytosol | 6.3.2.7 | - | -
rxn03141_c: UDP-N-acetylmuramoyl-L-alanyl-D-glutamyl-L-lysine:alanyl-D-alanine | UDP-N-acetylmuramoyl-L-alanyl-gamma-D-glutamyl-L-lysine + ATP + Ala-Ala → UDPMurAc(oyl-L-Ala-D-gamma-Glu-L-Lys-D-Ala-D-Ala) + ADP + Phosphate + H+ | cytosol | 6.3.2.10 | - | -

Genes: lao:AOX59_09025, lxy:O159_16300, bthv:CQJ30_02595, pasa:BAOM_0704, meku:HUW50_05465, pbut:DTO10_18315, meku:HUW50_02755, ocn:CUC15_08720, mmc:Mmcs_4665, slac:SKTS_14590, halk:CUU95_12670, hmo:HM1_1592, vir:X953_12380